Pathway: Vitamin B6 metabolism - Treponema pallidum subsp. pertenue SamoaD
KEGG pathway tpm00750
Organism: Treponema pallidum subsp. pertenue SamoaD (Prokaryotes > Bacteria > Spirochaetota > Treponema)
The steps and any description are KEGG's general ones. This genome's genes are matched to them by orthology.
Class: Metabolism > Metabolism of cofactors and vitamins

Reactions
  Pyridoxal => Pyridoxal phosphate. ATP + Pyridoxal <=> ADP + Pyridoxal phosphate (R00174, EC 2.7.1.35). Catalysed by pyridoxine kinase: thiD (TPESAMD_0115).
  Pyridoxine => Pyridoxine phosphate. ATP + Pyridoxine <=> ADP + Pyridoxine phosphate (R01909, EC 2.7.1.35). Catalysed by pyridoxine kinase: thiD.
  Pyridoxamine => Pyridoxamine phosphate. ATP + Pyridoxamine <=> ADP + Pyridoxamine phosphate (R02493, EC 2.7.1.35). Catalysed by pyridoxine kinase: thiD.
